Alanine and Aspartate Metabolism in Lactococcus cremoris subsp. cremoris MG1363
Subsystem of iNF517 (Lactobacillus_reuteri_MM41A_GEM), a genome-scale metabolic model of Lactococcus cremoris subsp. cremoris MG1363. It holds 6 reactions and 7 genes.
The model file names no subsystems; reactions are grouped by the subsystem or pathway that their identifiers have in BiGG, VMH, KEGG or MetaCyc, so a group may be only a fragment of its pathway.

1. Alanine racemase (ALAR), EC 5.1.1.1
   L-Alanine <-> D-Alanine  (cytosol)
   Genes: LLMG_RS08570

2. L-alanine transaminase (ALATA_L), EC 2.6.1.2
   2-Oxoglutarate + L-Alanine <-> L-Glutamate + Pyruvate  (cytosol)
   Genes: LLMG_RS00920

3. Aspartate transaminase (ASPTA), EC 2.6.1.1
   2-Oxoglutarate + L-Aspartate <-> L-Glutamate + Oxaloacetate  (cytosol)
   Genes: LLMG_RS10105

4. Aspartate racemase (ASPR), EC 5.1.1.13
   D-Aspartate <-> L-Aspartate  (cytosol)
   Genes: LLMG_RS12580

5. Asparagine synthase (glutamine-hydrolysing) (ASNS1), EC 6.3.5.4
   L-Aspartate + ATP + L-Glutamine + H2O -> AMP + L-Asparagine + L-Glutamate + H+ + Diphosphate  (cytosol)
   Genes: LLMG_RS01910 or LLMG_RS12590

6. L-asparaginase (ASNN), EC 3.5.1.1, 3.5.1.38, 3.5.5.4
   L-Asparagine + H2O -> L-Aspartate + Ammonium  (cytosol)
   Genes: LLMG_RS09135

Genes: LLMG_RS08570, LLMG_RS00920, LLMG_RS09135, LLMG_RS01910, LLMG_RS12590, LLMG_RS12580, LLMG_RS10105